One subsystem of Path2Models BMID000000141769, a genome-scale metabolic model of Acetobacter pasteurianus IFO 3283-32: 2 reactions and 3 genes.
The model assigns no subsystems; reactions are grouped by the KEGG pathway of their KEGG reaction, so a group may be only a fragment of its pathway. Arrows are two-way because the pipeline did not curate directions.

- H(+) + NADH(2-) + 1-naphthaldehyde ⇌ (1-naphthyl)methanol + NAD(+) in the intracellular. 1-hydroxymethylnaphthalene:NAD+ oxidoreductase (EC 1.1.1.1), encoded by APA32_00250 or APA32_08590 or APA32_12700. KEGG R06917.
- H(+) + NADH(2-) + 2-naphthaldehyde ⇌ (2-naphthyl)methanol + NAD(+) in the intracellular. (2-naphthyl)methanol:NAD+ oxidoreductase (EC 1.1.1.1, 1.1.1.90), encoded by APA32_00250 or APA32_08590 or APA32_12700. KEGG R06927.

Genes: APA32_00250, APA32_08590, APA32_12700

Subsystem: Naphthalene degradation